A KEGG organism pathway
Organism: Brucella canis HSK A52141 (Prokaryotes > Bacteria > Alphaproteobacteria > Brucella)
The steps and any description are KEGG's general ones. This genome's genes are matched to them by orthology.

Reactions:
5-Oxopentanoate <=> Glutarate. 5-Oxopentanoate + NAD+ + H2O <=> Glutarate + NADH + H+ (R02401, EC 1.2.1.20). Catalysed by succinate-semialdehyde dehydrogenase / glutarate-semialdehyde dehydrogenase: BCA52141_I2567, BCA52141_II0635, BCA52141_II1460.
(S)-2-Hydroxyglutarate => 2-Oxoglutarate. (S)-2-Hydroxyglutarate + Quinone <=> 2-Oxoglutarate + Hydroquinone (R12217, EC 1.1.5.13). Catalysed by (S)-2-hydroxyglutarate dehydrogenase: BCA52141_II1567.
Glutarate => Glutaryl-CoA. Glutarate + Succinyl-CoA <=> Glutaryl-CoA + Succinate (R13035, EC 2.8.3.-). Catalysed by glutaryl-CoA transferase: BCA52141_II0884.
Glutaryl-CoA => Crotonoyl-CoA. Glutaryl-CoA + Electron-transferring flavoprotein <=> Crotonoyl-CoA + Reduced electron-transferring flavoprotein + CO2 (R02488, EC 1.3.8.6). Catalysed by glutaryl-CoA dehydrogenase: BCA52141_I3439.
Crotonoyl-CoA => (S)-3-Hydroxybutanoyl-CoA. (S)-3-Hydroxybutanoyl-CoA <=> Crotonoyl-CoA + H2O (R03026, EC 4.2.1.17). Catalysed by enoyl-CoA hydratase: BCA52141_I1702, BCA52141_II0889, BCA52141_II1441; 3-hydroxyacyl-CoA dehydrogenase / enoyl-CoA hydratase / 3-hydroxybutyryl-CoA epimerase: BCA52141_II0074.
(S)-3-Hydroxybutanoyl-CoA <=> Acetoacetyl-CoA. (S)-3-Hydroxybutanoyl-CoA + NAD+ <=> Acetoacetyl-CoA + NADH + H+ (R01975, EC 1.1.1.35). Catalysed by 3-hydroxyacyl-CoA dehydrogenase / enoyl-CoA hydratase / 3-hydroxybutyryl-CoA epimerase: BCA52141_II0074.
Acetoacetyl-CoA => Acetyl-CoA. 2 Acetyl-CoA <=> CoA + Acetoacetyl-CoA (R00238, EC 2.3.1.9). Catalysed by acetyl-CoA C-acetyltransferase: BCA52141_I2367, BCA52141_II0072, BCA52141_II0551.
D-Lysine <=> 6-Amino-2-oxohexanoate (R13034). Catalysed by D-lysine oxidase: BCA52141_II0283.
Delta1-Piperideine-2-carboxylate => L-Pipecolate. L-Pipecolate + NADP+ <=> Delta1-Piperideine-2-carboxylate + NADPH + H+ (R02203, EC 1.5.1.21). Catalysed by delta1-piperideine-2-carboxylate reductase: BCA52141_II0857.
L-Pipecolate => (S)-2,3,4,5-Tetrahydropyridine-2-carboxylate. (S)-2,3,4,5-Tetrahydropyridine-2-carboxylate <=> L-Pipecolate (R08414). Catalysed by L-pipecolate oxidase: BCA52141_II1756.
L-2-Aminoadipate 6-semialdehyde <=> L-2-Aminoadipate (R13037). Catalysed by L-aminoadipate-semialdehyde dehydrogenase: BCA52141_II1745.
[Dihydrolipoyllysine-residue succinyltransferase] S-glutaryldihydrolipoyllysine => Glutaryl-CoA. Glutaryl-CoA + Enzyme N6-(dihydrolipoyl)lysine <=> CoA + [Dihydrolipoyllysine-residue succinyltransferase] S-glutaryldihydrolipoyllysine (R02571, EC 2.3.1.61). Catalysed by 2-oxoglutarate dehydrogenase E2 component (dihydrolipoamide succinyltransferase): BCA52141_I2128.
Enzyme N6-(dihydrolipoyl)lysine => Enzyme N6-(lipoyl)lysine. Enzyme N6-(dihydrolipoyl)lysine + NAD+ <=> Enzyme N6-(lipoyl)lysine + NADH + H+ (R07618, EC 1.8.1.4). Catalysed by dihydrolipoyl dehydrogenase: BCA52141_I2136, BCA52141_I3373, BCA52141_II0438.
D-Lysine <=> 6-Amino-2-oxohexanoate. D-Lysine + 2-Oxo acid <=> 6-Amino-2-oxohexanoate + D-Amino acid (R02851, EC 2.6.1.21). Catalysed by D-alanine transaminase: BCA52141_II1692.
4-Trimethylammoniobutanal => 4-Trimethylammoniobutanoate. 4-Trimethylammoniobutanal + NAD+ + H2O <=> 4-Trimethylammoniobutanoate + NADH + H+ (R03283, EC 1.2.1.3). Catalysed by aldehyde dehydrogenase (NAD+): BCA52141_II1550.

The pathway described above: Lysine degradation - Brucella canis HSK A52141
KEGG pathway bsk00310
Class: Metabolism > Amino acid metabolism
